PHAs Metabolism in an organism or community that the file does not name
Subsystem of SRR9205974.asm1 (Gibbons-Lab/2021_microbiome_course_data), a genome-scale metabolic model of an organism or community that the file does not name. It holds 95 reactions and 3 genes.
The model file names no subsystems; reactions are grouped by the subsystem or pathway that their identifiers have in BiGG, VMH, KEGG or MetaCyc, so a group may be only a fragment of its pathway.

- (R)-3-Hydroxyoctanoyl-[acyl-carrier protein] + Coenzyme A ⇌ Acyl carrier protein + (R)-Hydroxyoctanoyl-CoA in the cytosol. 3 Hydroxyacyl ACPCoA Transacylase, no gene assigned. MetaNetX MNXR94875.
- (R)-Hydroxyoctanoyl-CoA ⇌ H2O + Trans-Oct-2-enoyl-CoA in the cytosol. 3 hydroxyacyl Coa dehydratase   3R  3 hydroxyoctanoyl CoA, encoded by k141_1010_46.
- (R)-Hydroxyoctanoyl-CoA + H2O → 3 hydroxyoctanoic acid + Coenzyme A + H+ in the cytosol. R hydroxy acyl CoA thioesterase  C80, no gene assigned.
- 3 hydroxyoctanoic acid + ATP + Coenzyme A → (R)-Hydroxyoctanoyl-CoA + AMP + Diphosphate in the cytosol. R 3 Hydroxyacid Acyl CoA Synthetase  C80, encoded by k141_83_333.
- 3-Oxooctanoyl-CoA + H+ + Nicotinamide adenine dinucleotide phosphate - reduced ⇌ (R)-Hydroxyoctanoyl-CoA + Nicotinamide adenine dinucleotide phosphate in the cytosol. 3R  3 Hydroxyacyl CoANADP oxidoreductase (EC 1.1.1.36), encoded by k141_1250_201. MetaNetX MNXR104024.
- ATP + (R)-3-Hydroxybutanoate + Coenzyme A → (R)-3-Hydroxybutyryl-CoA + AMP + Diphosphate in the cytosol. R 3 Hydroxyacid Acyl CoA Synthetase  C40, encoded by k141_83_333.
- 3-Oxodecanoyl-CoA + H+ + Nicotinamide adenine dinucleotide phosphate - reduced ⇌ (R)-Hydroxydecanoyl-CoA + Nicotinamide adenine dinucleotide phosphate in the cytosol. 3R  3 Hydroxyacyl CoANADP oxidoreductase (EC 1.1.1.36), encoded by k141_1250_201. MetaNetX MNXR104020.
- (R)-Hydroxydecanoyl-CoA ⇌ Trans-Dec-2-enoyl-CoA + H2O in the cytosol. 3 hydroxyacyl Coa dehydratase   3R  3 hydroxydecanoyl CoA, encoded by k141_1010_46.
- (R)-Hydroxydecanoyl-CoA + H2O → 3 hydroxydecanoic acid + Coenzyme A + H+ in the cytosol. R hydroxy acyl CoA thioesterase  C100, no gene assigned.
- 3 hydroxydecanoic acid + ATP + Coenzyme A → (R)-Hydroxydecanoyl-CoA + AMP + Diphosphate in the cytosol. R 3 Hydroxyacid Acyl CoA Synthetase  C100, encoded by k141_83_333.
- 3 oxo 4Z decenoyl CoA + H+ + Nicotinamide adenine dinucleotide phosphate - reduced ⇌ 3 Hydroxy 4Z decenoyl CoA + Nicotinamide adenine dinucleotide phosphate in the cytosol. 3R  3 Hydroxyacyl CoANADP oxidoreductase, encoded by k141_1250_201.
- 3 Hydroxy 4Z decenoyl CoA ⇌ 2 trans 4 cis decadienoyl CoA + H2O in the cytosol. 3 hydroxyacyl Coa dehydratase   R  3 hydroxy  4Z  decenyl CoA, encoded by k141_1010_46.
- 3 Hydroxy 4Z decenoyl CoA + H2O → 3 Hydroxy 4Z decenic acid + Coenzyme A + H+ in the cytosol. R hydroxy phenyl acyl CoA thioesterase  C101, no gene assigned.
- 3 Hydroxy 4Z decenic acid + ATP + Coenzyme A → 3 Hydroxy 4Z decenoyl CoA + AMP + Diphosphate in the cytosol. R 3 Hydroxyacid Acyl CoA Synthetase  C101, encoded by k141_83_333.
- 3-Oxododecanoyl-CoA + H+ + Nicotinamide adenine dinucleotide phosphate - reduced ⇌ (R)-3-Hydroxydodecanoyl-CoA + Nicotinamide adenine dinucleotide phosphate in the cytosol. R  Hydroxyacyl CoANADP oxidoreductase, encoded by k141_1250_201. Rhea 45848, 45849; MetaNetX MNXR104021.
- (R)-3-Hydroxydodecanoyl-CoA ⇌ Trans-Dodec-2-enoyl-CoA + H2O in the cytosol. 3 hydroxyacyl Coa dehydratase   3R  3 hydroxydodecanoyl CoA, encoded by k141_1010_46.
- (R)-3-Hydroxydodecanoyl-CoA + H2O → 3 Hydroxydodecanoic acid + Coenzyme A + H+ in the cytosol. R hydroxy acyl CoA thioesterase  C120, no gene assigned.
- 3 Hydroxydodecanoic acid + ATP + Coenzyme A → (R)-3-Hydroxydodecanoyl-CoA + AMP + Diphosphate in the cytosol. R 3 Hydroxyacid Acyl CoA Synthetase  C120, encoded by k141_83_333.
- 3 oxo 5Z dodedecenyl CoA + H+ + Nicotinamide adenine dinucleotide phosphate - reduced ⇌ (R)-Hydroxydodecanoyl-5-en-CoA + Nicotinamide adenine dinucleotide phosphate in the cytosol. R  Hydroxyacyl CoANADP oxidoreductase, encoded by k141_1250_201.
- (R)-Hydroxydodecanoyl-5-en-CoA ⇌ Trans cis dodedeca 2 5 dienoyl CoA + H2O in the cytosol. 3 hydroxyacyl Coa dehydratase   3R  3 hydroxy  5Z  dodedecenyl CoA, encoded by k141_1010_46.
- (R)-Hydroxydodecanoyl-5-en-CoA + H2O → 3 Hydroxydodecanoic 5 en acid + Coenzyme A + H+ in the cytosol. R hydroxy acyl CoA thioesterase  C121, no gene assigned.
- 3 Hydroxydodecanoic 5 en acid + ATP + Coenzyme A → (R)-Hydroxydodecanoyl-5-en-CoA + AMP + Diphosphate in the cytosol. R 3 Hydroxyacid Acyl CoA Synthetase  C121, encoded by k141_83_333.
- 3 oxo 6Z dodedecenyl CoA + H+ + Nicotinamide adenine dinucleotide phosphate - reduced ⇌ 3 hydroxy 6Z dodedecenyl CoA + Nicotinamide adenine dinucleotide phosphate in the cytosol. R  Hydroxyacyl CoANADP oxidoreductase, encoded by k141_1250_201.
- 3 hydroxy 6Z dodedecenyl CoA ⇌ Trans cis dodedec 2 6 dienoyl CoA + H2O in the cytosol. 3 hydroxyacyl Coa dehydratase   R  3 hydroxy  6Z  dodedecenyl CoA, encoded by k141_1010_46.
- 3 hydroxy 6Z dodedecenyl CoA + H2O → 3 Hydroxydodecanoic 6 en acid + Coenzyme A + H+ in the cytosol. R hydroxy acyl CoA thioesterase  C121d6, no gene assigned.
- 3 Hydroxydodecanoic 6 en acid + ATP + Coenzyme A → 3 hydroxy 6Z dodedecenyl CoA + AMP + Diphosphate in the cytosol. R 3 Hydroxyacid Acyl CoA Synthetase  C121d6, encoded by k141_83_333.
- 3-Oxotetradecanoyl-CoA + H+ + Nicotinamide adenine dinucleotide phosphate - reduced ⇌ (R)-3-hydroxytetradecanoyl-coa + Nicotinamide adenine dinucleotide phosphate in the cytosol. 3R  3 Hydroxyacyl CoANADP oxidoreductase (EC 1.1.1.36), encoded by k141_1250_201. MetaNetX MNXR104022.
- (R)-3-hydroxytetradecanoyl-coa ⇌ H2O + Trans-Tetradec-2-enoyl-CoA in the cytosol. 3 hydroxyacyl Coa dehydratase   3R  3 hydroxytetradecanoyl CoA, encoded by k141_1010_46.
- (R)-3-hydroxytetradecanoyl-coa + H2O → 3 Hydroxytetradecanoic acid + Coenzyme A + H+ in the cytosol. R hydroxy acyl CoA thioesterase  C140, no gene assigned.
- 3 Hydroxytetradecanoic acid + ATP + Coenzyme A → (R)-3-hydroxytetradecanoyl-coa + AMP + Diphosphate in the cytosol. R 3 Hydroxyacid Acyl CoA Synthetase  C140, encoded by k141_83_333.
- 3 oxo 5Z tetradecenyl CoA + H+ + Nicotinamide adenine dinucleotide phosphate - reduced ⇌ 3 hydroxy 5Z tetradecenyl CoA + Nicotinamide adenine dinucleotide phosphate in the cytosol. R  Hydroxyacyl CoANADP oxidoreductase, encoded by k141_1250_201.
- 3 hydroxy 5Z tetradecenyl CoA ⇌ H2O + Trans cis tetradeca 2 5 dienoyl CoA in the cytosol. 3 hydroxyacyl Coa dehydratase   3R  3 hydroxy  5Z  tetradecenyl CoA, encoded by k141_1010_46.
- 3 hydroxy 5Z tetradecenyl CoA + H2O → 3 hydroxy 5Z tetradecenic acid + Coenzyme A + H+ in the cytosol. R hydroxy acyl CoA thioesterase  C141, no gene assigned.
- 3 hydroxy 5Z tetradecenic acid + ATP + Coenzyme A → 3 hydroxy 5Z tetradecenyl CoA + AMP + Diphosphate in the cytosol. R 3 Hydroxyacid Acyl CoA Synthetase  C141, encoded by k141_83_333.
- 3 oxo 7Z tetradecenyl CoA + H+ + Nicotinamide adenine dinucleotide phosphate - reduced ⇌ (R)-3-hydroxy-cis-myristol-7-eoyl-CoA + Nicotinamide adenine dinucleotide phosphate in the cytosol. R  Hydroxyacyl CoANADP oxidoreductase, encoded by k141_1250_201.
- (R)-3-hydroxy-cis-myristol-7-eoyl-CoA ⇌ H2O + Trans cis tetradeca 2 7 dienoyl CoA in the cytosol. 3 hydroxyacyl Coa dehydratase   3R  3 hydroxy  7Z  tetradecenyl CoA, encoded by k141_1010_46.
- (R)-3-hydroxy-cis-myristol-7-eoyl-CoA + H2O → 3 hydroxy cis myristol 7 en + Coenzyme A + H+ in the cytosol. R hydroxy acyl CoA thioesterase  C141, no gene assigned.
- 3 hydroxy cis myristol 7 en + ATP + Coenzyme A → (R)-3-hydroxy-cis-myristol-7-eoyl-CoA + AMP + Diphosphate in the cytosol. R 3 Hydroxyacid Acyl CoA Synthetase  C141, encoded by k141_83_333.
- 3 oxo 5Z 8Z tetradec dienyl CoA + H+ + Nicotinamide adenine dinucleotide phosphate - reduced ⇌ 3 hydroxy 5Z 8Z tetradecedienyl CoA + Nicotinamide adenine dinucleotide phosphate in the cytosol. R  Hydroxyacyl CoANADP oxidoreductase, encoded by k141_1250_201.
- 3 hydroxy 5Z 8Z tetradecedienyl CoA ⇌ H2O + Trans cis cis tetradec 2 5 8 trienoyl CoA in the cytosol. 3 hydroxyacyl Coa dehydratase   3R  3 hydroxy 5Z 8Z  tetradecedienyl CoA, encoded by k141_1010_46.
- 3 hydroxy 5Z 8Z tetradecedienyl CoA + H2O → 3 hydroxy 5Z 8Z tetradecedienic acid + Coenzyme A + H+ in the cytosol. R hydroxy acyl CoA thioesterase  C142, no gene assigned.
- 3 hydroxy 5Z 8Z tetradecedienic acid + ATP + Coenzyme A → 3 hydroxy 5Z 8Z tetradecedienyl CoA + AMP + Diphosphate in the cytosol. R 3 Hydroxyacid Acyl CoA Synthetase  C142, encoded by k141_83_333.
- 3-Oxohexanoyl-CoA + H+ + Nicotinamide adenine dinucleotide phosphate - reduced ⇌ (R)-Hydroxyhexanoyl-CoA + Nicotinamide adenine dinucleotide phosphate in the cytosol. 3R  3 Hydroxyacyl CoANADP oxidoreductase (EC 1.1.1.36), encoded by k141_1250_201. MetaNetX MNXR104023.
- (R)-Hydroxyhexanoyl-CoA ⇌ H2O + Trans-Hex-2-enoyl-CoA in the cytosol. 3 hydroxyacyl Coa dehydratase   3R  3 hydroxyhexanoyl CoA, encoded by k141_1010_46.
- (R)-Hydroxyhexanoyl-CoA + H2O → 3 hydroxyhexanoic acid + Coenzyme A + H+ in the cytosol. R hydroxy acyl CoA thioesterase  C60, no gene assigned.
- 3 hydroxyhexanoic acid + ATP + Coenzyme A → (R)-Hydroxyhexanoyl-CoA + AMP + Diphosphate in the cytosol. R 3 Hydroxyacid Acyl CoA Synthetase  C60, encoded by k141_83_333.
- 3 oxoheptanoyl CoA + H+ + Nicotinamide adenine dinucleotide phosphate - reduced ⇌ 3 Hydroxyheptanoyl CoA + Nicotinamide adenine dinucleotide phosphate in the cytosol. 3R  3 Hydroxyacyl CoANADP oxidoreductase, encoded by k141_1250_201.
- 3 Hydroxyheptanoyl CoA ⇌ H2O + Hep 2 enoyl CoA in the cytosol. 3 hydroxyacyl Coa dehydratase   3R  3 hydroxyheptanoyl CoA, encoded by k141_1010_46.
- 3 Hydroxyheptanoyl CoA + H2O → 3 hydroxyheptanoic acid + Coenzyme A + H+ in the cytosol. R hydroxy acyl CoA thioesterase  C70, no gene assigned.
- 3 hydroxyheptanoic acid + ATP + Coenzyme A → 3 Hydroxyheptanoyl CoA + AMP + Diphosphate in the cytosol. R 3 Hydroxyacid Acyl CoA Synthetase  C70, encoded by k141_83_333.
- 3 Oxononanoyl CoA + H+ + Nicotinamide adenine dinucleotide phosphate - reduced ⇌ 3 Hydroxynonanoyl CoA + Nicotinamide adenine dinucleotide phosphate in the cytosol. 3R  3 Hydroxyacyl CoANADP oxidoreductase, encoded by k141_1250_201.
- 3 Hydroxynonanoyl CoA ⇌ H2O + Nona 2 enoyl CoA in the cytosol. 3 hydroxyacyl Coa dehydratase   3R  3 hydroxynonanoyl CoA, encoded by k141_1010_46.
- 3 Hydroxynonanoyl CoA + H2O → 3 hydroxynonanoic acid + Coenzyme A + H+ in the cytosol. R hydroxy acyl CoA thioesterase  C90, no gene assigned.
- 3 hydroxynonanoic acid + ATP + Coenzyme A → 3 Hydroxynonanoyl CoA + AMP + Diphosphate in the cytosol. R 3 Hydroxyacid Acyl CoA Synthetase  C90, encoded by k141_83_333.
- 3 Oxophenyldecanoyl CoA + H+ + Nicotinamide adenine dinucleotide phosphate - reduced ⇌ 3 Hydroxyphenyldecanoyl CoA + Nicotinamide adenine dinucleotide phosphate in the cytosol. R  Hydroxyacyl CoANADP oxidoreductase, encoded by k141_1250_201.
- 3 Hydroxyphenyldecanoyl CoA ⇌ H2O + Phenyl deca 2 enoyl CoA in the cytosol. 3 hydroxyacyl Coa dehydratase   3R  3 hydroxyphenyldecanoyl CoA, encoded by k141_1010_46.
- 3 Hydroxyphenyldecanoyl CoA + H2O → 3 Hydroxy 10 phenyldecanoic acid + Coenzyme A + H+ in the cytosol. R hydroxy phenyl acyl CoA thioesterase  Phenyl C100, no gene assigned.
- 3 Hydroxy 10 phenyldecanoic acid + ATP + Coenzyme A → 3 Hydroxyphenyldecanoyl CoA + AMP + Diphosphate in the cytosol. R 3 Hydroxyacid Acyl CoA Synthetase  Phenyl C100, encoded by k141_83_333.
- 3 Oxophenylbutanoyl CoA + H+ + Nicotinamide adenine dinucleotide phosphate - reduced ⇌ 3 Hydroxyphenylbutanoyl CoA + Nicotinamide adenine dinucleotide phosphate in the cytosol. R  Hydroxyacyl CoANADP oxidoreductase, encoded by k141_1250_201.
- 3 Hydroxyphenylbutanoyl CoA ⇌ H2O + 4 Phenyl but 2 enoyl CoA in the cytosol. 3 hydroxyacyl Coa dehydratase   3R  3 hydroxyphenylbutanoyl CoA, encoded by k141_1010_46.
- 3 Hydroxyphenylbutanoyl CoA + H2O → 3 Hydroxyphenylbutanoic acid + Coenzyme A + H+ in the cytosol. R hydroxy phenyl acyl CoA thioesterase  Phenyl C40, no gene assigned.
- 3 Hydroxyphenylbutanoic acid + ATP + Coenzyme A → 3 Hydroxyphenylbutanoyl CoA + AMP + Diphosphate in the cytosol. R 3 Hydroxyacid Acyl CoA Synthetase  Phenyl C40, encoded by k141_83_333.
- 3 Oxophenylpentanoyl CoA + H+ + Nicotinamide adenine dinucleotide phosphate - reduced ⇌ 3 Hydroxyphenylpentanoyl CoA + Nicotinamide adenine dinucleotide phosphate in the cytosol. R  Hydroxyacyl CoANADP oxidoreductase, encoded by k141_1250_201.
- 3 Hydroxyphenylpentanoyl CoA ⇌ H2O + Phenyl pent 2 enoyl CoA in the cytosol. 3 hydroxyacyl Coa dehydratase   3R  3 hydroxyphenylpentanoyl CoA, encoded by k141_1010_46.
- 3 Hydroxyphenylpentanoyl CoA + H2O → 3 Hydroxy 5 phenylpentanoic acic + Coenzyme A + H+ in the cytosol. R hydroxy phenyl acyl CoA thioesterase  Phenyl C50, no gene assigned.
- 3 Hydroxy 5 phenylpentanoic acic + ATP + Coenzyme A → 3 Hydroxyphenylpentanoyl CoA + AMP + Diphosphate in the cytosol. R 3 Hydroxyacid Acyl CoA Synthetase  Phenyl C50, encoded by k141_83_333.
- 3 Oxophenylhexanoyl CoA + H+ + Nicotinamide adenine dinucleotide phosphate - reduced ⇌ 3 Hydroxyphenylhexanoyl CoA + Nicotinamide adenine dinucleotide phosphate in the cytosol. R  Hydroxyacyl CoANADP oxidoreductase, encoded by k141_1250_201.
- 3 Hydroxyphenylhexanoyl CoA ⇌ H2O + Phenyl hexa 2 enoyl CoA in the cytosol. 3 hydroxyacyl Coa dehydratase   3R  3 hydroxyphenylhexanoyl CoA, encoded by k141_1010_46.
- 3 Hydroxyphenylhexanoyl CoA + H2O → 3 Hydroxy 6 phenylhexanoic acid + Coenzyme A + H+ in the cytosol. R hydroxy phenyl acyl CoA thioesterase  Phenyl C60, no gene assigned.
- 3 Hydroxy 6 phenylhexanoic acid + ATP + Coenzyme A → 3 Hydroxyphenylhexanoyl CoA + AMP + Diphosphate in the cytosol. R 3 Hydroxyacid Acyl CoA Synthetase  Phenyl C60, encoded by k141_83_333.
- 3 Oxophenylheptanoyl CoA + H+ + Nicotinamide adenine dinucleotide phosphate - reduced ⇌ 3 Hydroxyphenylheptanoyl CoA + Nicotinamide adenine dinucleotide phosphate in the cytosol. R  Hydroxyacyl CoANADP oxidoreductase, encoded by k141_1250_201.
- 3 Hydroxyphenylheptanoyl CoA ⇌ H2O + Phenyl hepta 2 enoyl CoA in the cytosol. 3 hydroxyacyl Coa dehydratase   3R  3 hydroxyphenylheptanoyl CoA, encoded by k141_1010_46.
- 3 Hydroxyphenylheptanoyl CoA + H2O → 3 Hydroxy 7 phenylheptanoic acid + Coenzyme A + H+ in the cytosol. R hydroxy phenyl acyl CoA thioesterase  Phenyl C70, no gene assigned.
- 3 Hydroxy 7 phenylheptanoic acid + ATP + Coenzyme A → 3 Hydroxyphenylheptanoyl CoA + AMP + Diphosphate in the cytosol. R 3 Hydroxyacid Acyl CoA Synthetase  Phenyl C70, encoded by k141_83_333.
- 3 Oxophenyloctanoyl CoA + H+ + Nicotinamide adenine dinucleotide phosphate - reduced ⇌ 3 Hydroxyphenyloctanoyl CoA + Nicotinamide adenine dinucleotide phosphate in the cytosol. R  Hydroxyacyl CoANADP oxidoreductase, encoded by k141_1250_201.
- 3 Hydroxyphenyloctanoyl CoA ⇌ H2O + Phenyl octa 2 enoyl CoA in the cytosol. 3 hydroxyacyl Coa dehydratase   3R  3 hydroxyphenyloctanoyl CoA, encoded by k141_1010_46.
- 3 Hydroxyphenyloctanoyl CoA + H2O → 3 Hydroxy 8 phenyloctanoic acid + Coenzyme A + H+ in the cytosol. R hydroxy phenyl acyl CoA thioesterase  Phenyl C80, no gene assigned.
- 3 Hydroxy 8 phenyloctanoic acid + ATP + Coenzyme A → 3 Hydroxyphenyloctanoyl CoA + AMP + Diphosphate in the cytosol. R 3 Hydroxyacid Acyl CoA Synthetase  Phenyl C80, encoded by k141_83_333.
- 3 Oxophenylnonanoyl CoA + H+ + Nicotinamide adenine dinucleotide phosphate - reduced ⇌ 3 Hydroxyphenylnonanoyl CoA + Nicotinamide adenine dinucleotide phosphate in the cytosol. R  Hydroxyacyl CoANADP oxidoreductase, encoded by k141_1250_201.
- 3 Hydroxyphenylnonanoyl CoA ⇌ H2O + Phenyl nona 2 enoyl CoA in the cytosol. 3 hydroxyacyl Coa dehydratase   3R  3 hydroxyphenylnonanoyl CoA, encoded by k141_1010_46.
- 3 Hydroxyphenylnonanoyl CoA + H2O → 3 Hydroxy 9 phenylnonanoic acid + Coenzyme A + H+ in the cytosol. R hydroxy phenyl acyl CoA thioesterase  Phenyl C90, no gene assigned.
- 3 Hydroxy 9 phenylnonanoic acid + ATP + Coenzyme A → 3 Hydroxyphenylnonanoyl CoA + AMP + Diphosphate in the cytosol. R 3 Hydroxyacid Acyl CoA Synthetase  Phenyl C90, encoded by k141_83_333.
- 3 Oxo 6 acetylthiohexanoyl CoA + H+ + Nicotinamide adenine dinucleotide phosphate - reduced ⇌ 3 Hydroxy 6 acetylthiohexanoyl CoA + Nicotinamide adenine dinucleotide phosphate in the cytosol. R  Hydroxyacyl CoANADP oxidoreductase, encoded by k141_1250_201.
- 3 Hydroxy 6 acetylthiohexanoyl CoA ⇌ 6 acetylthiohex 2 enoyl CoA + H2O in the cytosol. 3 hydroxyacyl Coa dehydratase   3R  3 hydroxy 6 acetylthiohexanoyl CoA, encoded by k141_1010_46.
- 3 Hydroxy 6 acetylthiohexanoyl CoA + H2O → 3 Hydroxy 6acetylthiohexanoic acid + Coenzyme A + H+ in the cytosol. R hydroxy acetylthio acyl CoA thioesterase  Acetylthio C60, no gene assigned.
- 3 Hydroxy 6acetylthiohexanoic acid + ATP + Coenzyme A → 3 Hydroxy 6 acetylthiohexanoyl CoA + AMP + Diphosphate in the cytosol. R 3 Hydroxyacid Acyl CoA Synthetase  Acetylthio C60, encoded by k141_83_333.
- 3 Hydroxyhexadecanoic acid + ATP + Coenzyme A → 3 Hydroxyhexadecanoyl CoA + AMP + Diphosphate in the cytosol. R 3 Hydroxyacid Acyl CoA Synthetase  C160, encoded by k141_83_333.
- 3 Hydroxyhexadecanoyl CoA ⇌ H2O + Trans-Hexadec-2-enoyl-CoA in the cytosol. 3 hydroxyacyl Coa dehydratase   3R  3 hydroxyhexadecanoyl CoA, encoded by k141_1010_46.
- 3 Hydroxyhexadecanoyl CoA + H2O → 3 Hydroxyhexadecanoic acid + Coenzyme A + H+ in the cytosol. R hydroxy acyl CoA thioesterase  C160, no gene assigned.
- 3 Hydroxypentanoic acid + ATP + Coenzyme A → 3 Hydroxpypentoyl CoA + AMP + Diphosphate in the cytosol. R 3 Hydroxyacid Acyl CoA Synthetase  C50, encoded by k141_83_333.
- 3 Hydroxpypentoyl CoA ⇌ H2O + Pent-2-enoyl-CoA in the cytosol. 3 hydroxyacyl Coa dehydratase   3R  3 hydroxypentanoyl CoA, encoded by k141_1010_46.
- 3 Hydroxpypentoyl CoA + H2O → 3 Hydroxypentanoic acid + Coenzyme A + H+ in the cytosol. R hydroxy acyl CoA thioesterase  C50, no gene assigned.
- 3 Hydroxy 4 acetylthiobutanoic acid + ATP + Coenzyme A → 3 Hydroxy 4 acetylthiobutanyl CoA + AMP + Diphosphate in the cytosol. R 3 Hydroxyacid Acyl CoA Synthetase  Acetylthio C40, encoded by k141_83_333.
- 3 Hydroxy 4 acetylthiobutanyl CoA ⇌ 4 acetylthiobut 2 enoyl CoA + H2O in the cytosol. 3 hydroxyacyl Coa dehydratase   3R  3 hydroxy 4 acetylthiobutanoyl CoA, encoded by k141_1010_46.
- 3 Hydroxy 4 acetylthiobutanyl CoA + H2O → 3 Hydroxy 4 acetylthiobutanoic acid + Coenzyme A + H+ in the cytosol. R hydroxy acetylthio acyl CoA thioesterase  Acetylthio C40, no gene assigned.

Genes: k141_83_333, k141_1010_46, k141_1250_201